. (ModelSEED/MicrobiomeNotebooks): Vitamin B6 metabolism
Organism: an organism or community that the file does not name
6 reactions and 5 genes.
The model file names no subsystems; reactions are grouped by the subsystem or pathway that their identifiers have in BiGG, VMH, KEGG or MetaCyc, so a group may be only a fragment of its pathway.

1. ATP:pyridoxal 5'-phosphotransferase (rxn00124_c0), EC 2.7.1.35
   ATP + Pyridoxal => ADP + Pyridoxal phosphate + H+  (cytosol)
   Genes: DDCNLE_10185

2. O-Phospho-4-hydroxy-L-threonine phospho-lyase (adding water) (rxn03446_c0), EC 4.2.3.1
   H2O + 4-(Phosphonooxy)-threonine => Phosphate + 4-Hydroxy-L-threonine  (cytosol)
   Genes: DDCNLE_02250

3. ATP:pyridoxine 5'-phosphotransferase (rxn01396_c0), EC 2.7.1.-, 2.7.1.35
   ATP + Pyridoxol => ADP + H+ + Pyridoxine phosphate  (cytosol)
   Genes: DDCNLE_10185

4. ATP:pyridoxal 5'-phosphotransferase (rxn01807_c0), EC 2.7.1.35
   ATP + PM => ADP + H+ + Pyridoxamine phosphate  (cytosol)
   Genes: DDCNLE_10185

5. Pyridoxal 5-phosphate synthase (rxn05144_c0)
   L-Glutamine + Glyceraldehyde3-phosphate + D-Ribulose5-phosphate => 3 H2O + Phosphate + Pyridoxal phosphate + L-Glutamate + H+  (cytosol)
   Genes: DDCNLE_00675 and DDCNLE_00680

6. O-Phospho-4-hydroxy-L-threonine:2-oxoglutarate aminotransferase (rxn03445_c0), EC 2.6.1.52
   2-Oxoglutarate + 4-(Phosphonooxy)-threonine <=> L-Glutamate + 2-Oxo-3-hydroxy-4-phosphobutanoate  (cytosol)
   Genes: DDCNLE_00160